Pathway: Biosynthesis of secondary metabolites - Aureimonas sp. OT7 (part 3 of 3)
KEGG pathway aala01110
Organism: Aureimonas sp. OT7 (Prokaryotes > Bacteria > Alphaproteobacteria > Aureimonas)
Genes are placed on KEGG's reference pathway by orthology. The organism may not use every step.

[Further reactions]
L-Glutamate 5-semialdehyde <=> L-Glutamyl 5-phosphate. L-Glutamate 5-semialdehyde + Orthophosphate + NADP+ <=> L-Glutamyl 5-phosphate + NADPH + H+ (R03313, EC 1.2.1.41). Catalysed by glutamate-5-semialdehyde dehydrogenase: IGS74_04970.
N-Acetyl-L-glutamate 5-semialdehyde <=> N-Acetyl-L-glutamate 5-phosphate. N-Acetyl-L-glutamate 5-semialdehyde + Orthophosphate + NADP+ <=> N-Acetyl-L-glutamate 5-phosphate + NADPH + H+ (R03443, EC 1.2.1.38). Catalysed by N-acetyl-gamma-glutamyl-phosphate reductase: argC (IGS74_14585).
L-Ornithine <=> Putrescine. L-Ornithine <=> Putrescine + CO2 (R00670, EC 4.1.1.17). Catalysed by ornithine decarboxylase: IGS74_07295, IGS74_09400.
sn-Glycerol 3-phosphate <=> Glycerone phosphate. sn-Glycerol 3-phosphate + NAD+ <=> Glycerone phosphate + NADH + H+ (R00842, EC 1.1.1.94). Catalysed by glycerol-3-phosphate dehydrogenase (NAD(P)+): IGS74_04475.
sn-Glycerol 3-phosphate <=> Glycerone phosphate. sn-Glycerol 3-phosphate + NADP+ <=> Glycerone phosphate + NADPH + H+ (R00844, EC 1.1.1.94). Catalysed by glycerol-3-phosphate dehydrogenase (NAD(P)+): IGS74_04475.
sn-Glycerol 3-phosphate <=> Glycerone phosphate. sn-Glycerol 3-phosphate + FAD <=> Glycerone phosphate + FADH2 (R00848, EC 1.1.5.3). Catalysed by glycerol-3-phosphate dehydrogenase: IGS74_11265, IGS74_12640, glpD (IGS74_17005).
sn-Glycerol 3-phosphate <=> 1-Acyl-sn-glycerol 3-phosphate. Acyl phosphate + sn-Glycerol 3-phosphate <=> 1-Acyl-sn-glycerol 3-phosphate + Orthophosphate (R12241, EC 2.3.1.275). Catalysed by acyl phosphate:glycerol-3-phosphate acyltransferase: plsY (IGS74_10470).
D-Ribulose 5-phosphate <=> D-Xylulose 5-phosphate (R01529, EC 5.1.3.1). Catalysed by ribulose-phosphate 3-epimerase: IGS74_07195.
2-Polyprenyl-6-methoxyphenol <=> 2-Polyprenyl-6-methoxy-1,4-benzoquinone. 2-Polyprenyl-6-methoxyphenol + Oxygen <=> 2-Polyprenyl-6-methoxy-1,4-benzoquinone + H2O (R08773, EC 1.14.13.-). Catalysed by 2-octaprenyl-6-methoxyphenol hydroxylase: IGS74_00190, IGS74_13415.
2-Polyprenyl-6-methoxy-1,4-benzoquinone <=> 2-Polyprenyl-3-methyl-6-methoxy-1,4-benzoquinone. 2-Polyprenyl-6-methoxy-1,4-benzoquinone + S-Adenosyl-L-methionine <=> 2-Polyprenyl-3-methyl-6-methoxy-1,4-benzoquinone + S-Adenosyl-L-homocysteine (R08774). Catalysed by demethylmenaquinone methyltransferase / 2-methoxy-6-polyprenyl-1,4-benzoquinol methylase: ubiE.
D-Fructose 1,6-bisphosphate <=> Glycerone phosphate + D-Glyceraldehyde 3-phosphate (R01068, EC 4.1.2.13). Catalysed by fructose-bisphosphate aldolase, class II: IGS74_07215, IGS74_12665; fructose-bisphosphate aldolase, class I: IGS74_07385.
D-Glyceraldehyde 3-phosphate <=> Glycerone phosphate (R01015, EC 5.3.1.1). Catalysed by triosephosphate isomerase (TIM): IGS74_13055.
D-Glyceraldehyde 3-phosphate <=> 3-Phospho-D-glyceroyl phosphate. D-Glyceraldehyde 3-phosphate + Orthophosphate + NAD+ <=> 3-Phospho-D-glyceroyl phosphate + NADH + H+ (R01061, EC 1.2.1.12). Catalysed by glyceraldehyde 3-phosphate dehydrogenase (phosphorylating): gap (IGS74_16625).
D-Glyceraldehyde 3-phosphate + D-Fructose 6-phosphate <=> D-Erythrose 4-phosphate + D-Xylulose 5-phosphate. D-Fructose 6-phosphate + D-Glyceraldehyde 3-phosphate <=> D-Erythrose 4-phosphate + D-Xylulose 5-phosphate (R01067, EC 2.2.1.1). Catalysed by transketolase: tkt (IGS74_06980).
D-Glyceraldehyde 3-phosphate + Sedoheptulose 7-phosphate <=> D-Xylulose 5-phosphate + D-Ribose 5-phosphate. Sedoheptulose 7-phosphate + D-Glyceraldehyde 3-phosphate <=> D-Ribose 5-phosphate + D-Xylulose 5-phosphate (R01641, EC 2.2.1.1). Catalysed by transketolase: tkt.
D-Ribose 5-phosphate <=> 5-Phospho-alpha-D-ribose 1-diphosphate. ATP + D-Ribose 5-phosphate <=> AMP + 5-Phospho-alpha-D-ribose 1-diphosphate (R01049, EC 2.7.6.1). Catalysed by ribose-phosphate pyrophosphokinase: IGS74_06180.
D-Ribose 5-phosphate <=> D-Ribulose 5-phosphate (R01056, EC 5.3.1.6). Catalysed by ribose 5-phosphate isomerase A: rpiA (IGS74_14100); ribose 5-phosphate isomerase B: rpiB (IGS74_12820).
D-Glyceraldehyde 3-phosphate + Sedoheptulose 7-phosphate <=> D-Erythrose 4-phosphate + D-Fructose 6-phosphate. Sedoheptulose 7-phosphate + D-Glyceraldehyde 3-phosphate <=> D-Erythrose 4-phosphate + D-Fructose 6-phosphate (R08575, EC 2.2.1.2). Catalysed by transaldolase: tal (IGS74_02395).
D-Fructose 6-phosphate <=> D-Fructose 1,6-bisphosphate. D-Fructose 1,6-bisphosphate + H2O <=> D-Fructose 6-phosphate + Orthophosphate (R00762, EC 3.1.3.11). Catalysed by fructose-1,6-bisphosphatase I: IGS74_06975, IGS74_07225; fructose-1,6-bisphosphatase II / sedoheptulose-1,7-bisphosphatase: glpX (IGS74_15195).
2-Oxoadipate <=> Glutaryl-CoA. 2-Oxoadipate + CoA + NAD+ <=> Glutaryl-CoA + CO2 + NADH + H+ (R01933, EC 1.2.1.-). Catalysed by dihydrolipoyl dehydrogenase: IGS74_01895, lpdA; 2-oxoglutarate dehydrogenase E2 component (dihydrolipoamide succinyltransferase): odhB.
Glutaryl-CoA <=> Crotonoyl-CoA. Glutaryl-CoA + Electron-transferring flavoprotein <=> Crotonoyl-CoA + Reduced electron-transferring flavoprotein + CO2 (R02488, EC 1.3.8.6). Catalysed by glutaryl-CoA dehydrogenase: IGS74_17075.
Indole <=> L-Tryptophan. L-Serine + Indole <=> L-Tryptophan + H2O (R00674, EC 4.2.1.20). Catalysed by tryptophan synthase alpha chain: IGS74_02690; tryptophan synthase beta chain: trpB.
Shikimate <=> 3-Dehydroshikimate. Shikimate + PQQ <=> 3-Dehydroshikimate + PQQH2 (R02415, EC 1.1.5.8). Catalysed by quinate dehydrogenase (quinone): IGS74_19985.
Urea-1-carboxylate <=> CO2. Urea-1-carboxylate + H2O <=> 2 CO2 + 2 Ammonia (R00005, EC 3.5.1.54). Catalysed by allophanate hydrolase: atzF (IGS74_12330).
Agmatine <=> Putrescine. Agmatine + H2O <=> Putrescine + Urea (R01157, EC 3.5.3.11). Catalysed by agmatinase: speB (IGS74_14185), speB (IGS74_14580).
Propanoyl-CoA <=> (S)-Methylmalonyl-CoA. ATP + Propanoyl-CoA + HCO3- <=> ADP + Orthophosphate + (S)-Methylmalonyl-CoA (R01859, EC 6.4.1.3). Catalysed by propionyl-CoA carboxylase alpha subunit: IGS74_19725; propionyl-CoA carboxylase beta subunit: IGS74_01440.
Prephenate <=> 3-(4-Hydroxyphenyl)pyruvate. Prephenate + NAD+ <=> 3-(4-Hydroxyphenyl)pyruvate + CO2 + NADH + H+ (R01728, EC 1.3.1.12). Catalysed by cyclohexadieny/prephenate dehydrogenase: IGS74_04170.
Isocitrate <=> Oxalosuccinate. Isocitrate + NADP+ <=> Oxalosuccinate + NADPH + H+ (R01899, EC 1.1.1.42). Catalysed by isocitrate dehydrogenase: IGS74_15375.
Oxalosuccinate <=> 2-Oxoglutarate. Oxalosuccinate <=> 2-Oxoglutarate + CO2 (R00268, EC 1.1.1.42). Catalysed by isocitrate dehydrogenase: IGS74_15375.
(S)-Malate <=> Oxaloacetate. (S)-Malate + Quinone <=> Oxaloacetate + Hydroquinone (R00361, EC 1.1.5.4). Catalysed by malate dehydrogenase (quinone): mqo (IGS74_04115).
(S)-Malate <=> Fumarate. (S)-Malate <=> Fumarate + H2O (R01082, EC 4.2.1.2). Catalysed by fumarate hydratase, class I: IGS74_16295; fumarate hydratase, class II: fumC (IGS74_06715).
D-Glucose 1-phosphate <=> alpha-D-Glucose 6-phosphate (R00959, EC 5.4.2.2). Catalysed by phosphoglucomutase: IGS74_06870.
alpha-D-Glucose 6-phosphate <=> beta-D-Glucose 6-phosphate (R02739, EC 5.3.1.9). Catalysed by glucose-6-phosphate isomerase: pgi (IGS74_06890).
beta-D-Glucose 6-phosphate <=> D-Glucono-1,5-lactone 6-phosphate. beta-D-Glucose 6-phosphate + NADP+ <=> D-Glucono-1,5-lactone 6-phosphate + NADPH + H+ (R02736, EC 1.1.1.363, 1.1.1.49). Catalysed by glucose-6-phosphate 1-dehydrogenase: zwf (IGS74_18715).
D-Glucono-1,5-lactone 6-phosphate <=> 6-Phospho-D-gluconate. D-Glucono-1,5-lactone 6-phosphate + H2O <=> 6-Phospho-D-gluconate (R02035, EC 3.1.1.31). Catalysed by 6-phosphogluconolactonase: pgl (IGS74_18720).
6-Phospho-D-gluconate <=> D-Ribulose 5-phosphate. 6-Phospho-D-gluconate + NADP+ <=> D-Ribulose 5-phosphate + CO2 + NADPH + H+ (R01528, EC 1.1.1.44). Catalysed by 6-phosphogluconate dehydrogenase: gndA (IGS74_01235).
6-Phospho-D-gluconate <=> D-Ribulose 5-phosphate. 6-Phospho-D-gluconate + NAD+ <=> D-Ribulose 5-phosphate + CO2 + NADH + H+ (R10221, EC 1.1.1.343). Catalysed by 6-phosphogluconate dehydrogenase: gndA.
beta-D-Glucose 6-phosphate <=> D-Glucono-1,5-lactone 6-phosphate. beta-D-Glucose 6-phosphate + NAD+ <=> D-Glucono-1,5-lactone 6-phosphate + NADH + H+ (R10907, EC 1.1.1.363). Catalysed by glucose-6-phosphate 1-dehydrogenase: zwf.
alpha-D-Glucose 6-phosphate <=> beta-D-Fructose 6-phosphate (R02740, EC 5.3.1.9). Catalysed by glucose-6-phosphate isomerase: pgi.
alpha-D-Glucose 6-phosphate <=> D-Fructose 6-phosphate (R13199, EC 5.3.1.9). Catalysed by glucose-6-phosphate isomerase: pgi.
D-Glucose 1-phosphate <=> D-Glucose 6-phosphate (R08639, EC 5.4.2.2). Catalysed by phosphoglucomutase: IGS74_06870.
D-Glucose 6-phosphate <=> D-Glucose. ATP + D-Glucose <=> ADP + D-Glucose 6-phosphate (R00299, EC 2.7.1.2). Catalysed by glucokinase: IGS74_19620.
D-Glucono-1,5-lactone <=> D-Gluconic acid. D-Glucono-1,5-lactone + H2O <=> D-Gluconic acid (R01519, EC 3.1.1.17). Catalysed by gluconolactonase: IGS74_05970.
D-Gluconic acid <=> 6-Phospho-D-gluconate. ATP + D-Gluconic acid <=> ADP + 6-Phospho-D-gluconate (R01737, EC 2.7.1.12). Catalysed by gluconokinase: IGS74_02065.
D-Glucose <=> D-Glucono-1,5-lactone. D-Glucose + Ubiquinone <=> D-Glucono-1,5-lactone + Ubiquinol (R06620, EC 1.1.5.2). Catalysed by quinoprotein glucose dehydrogenase: IGS74_01685.
D-Glucose 6-phosphate <=> D-Fructose 6-phosphate (R00771, EC 5.3.1.9). Catalysed by glucose-6-phosphate isomerase: pgi.
1D-myo-Inositol 3-phosphate <=> myo-Inositol. 1D-myo-Inositol 3-phosphate + H2O <=> myo-Inositol + Orthophosphate (R01187, EC 3.1.3.25). Catalysed by myo-inositol-1(or 4)-monophosphatase: IGS74_06800, IGS74_08085, IGS74_18675.
myo-Inositol <=> 2,4,6/3,5-Pentahydroxycyclohexanone. myo-Inositol + NAD+ <=> 2,4,6/3,5-Pentahydroxycyclohexanone + NADH + H+ (R01183, EC 1.1.1.18). Catalysed by myo-inositol 2-dehydrogenase / D-chiro-inositol 1-dehydrogenase: IGS74_12720.
Starch <=> D-Glucose 1-phosphate. Starch + Orthophosphate <=> Amylose + D-Glucose 1-phosphate (R02111, EC 2.4.1.1). Catalysed by glycogen phosphorylase: IGS74_06885; 4-alpha-glucanotransferase: malQ (IGS74_18615).
Starch <=> Maltose + Dextrin. Starch <=> Dextrin + Maltose (R02112, EC 3.2.1.1). Catalysed by maltose alpha-D-glucosyltransferase / alpha-amylase: treS (IGS74_05930).
Maltodextrin <=> Maltose. Maltodextrin + H2O <=> Maltose (R11262, EC 3.2.1.1). Catalysed by maltose alpha-D-glucosyltransferase / alpha-amylase: treS.
L-Homoserine <=> O-Succinyl-L-homoserine. Succinyl-CoA + L-Homoserine <=> CoA + O-Succinyl-L-homoserine (R01777, EC 2.3.1.46). Catalysed by homoserine O-acetyltransferase/O-succinyltransferase: IGS74_04185.
Succinate <=> Succinyl-CoA. ATP + Succinate + CoA <=> ADP + Orthophosphate + Succinyl-CoA (R00405, EC 6.2.1.5). Catalysed by succinyl-CoA synthetase alpha subunit: sucD (IGS74_01920); succinyl-CoA synthetase beta subunit: sucC (IGS74_01925).
Succinate <=> Fumarate. Quinone + Succinate <=> Hydroquinone + Fumarate (R02164, EC 1.3.5.1). Catalysed by succinate dehydrogenase flavoprotein subunit: IGS74_04855; succinate dehydrogenase iron-sulfur subunit: IGS74_04875; succinate dehydrogenase cytochrome b subunit: sdhC (IGS74_04845); succinate dehydrogenase membrane anchor subunit: sdhD (IGS74_04850).
L-Threonine <=> Glycine. L-Threonine <=> Glycine + Acetaldehyde (R00751, EC 4.1.2.48). Catalysed by threonine aldolase: IGS74_09130.
L-Threonine <=> 2-Oxobutanoate. L-Threonine <=> 2-Oxobutanoate + Ammonia (R00996, EC 4.3.1.19). Catalysed by threonine dehydratase: eutB, IGS74_03100, ilvA.
Links Echinenone and 3'-Hydroxyechinenone. Echinenone + 2 Reduced ferredoxin + H+ + Oxygen <=> 3'-Hydroxyechinenone + 2 Oxidized ferredoxin + H2O (R07561, EC 1.14.15.24). Catalysed by beta-carotene 3-hydroxylase: IGS74_06960.
Links 3'-Hydroxyechinenone and Adonixanthin. 3'-Hydroxyechinenone + 2 Reduced ferredoxin + H+ + Oxygen <=> Adonixanthin + 2 Oxidized ferredoxin + H2O (R07569, EC 1.14.15.24). Catalysed by beta-carotene 3-hydroxylase: IGS74_06960.
Echinenone <=> 3-Hydroxyechinenone. Echinenone + 2 Reduced ferredoxin + H+ + Oxygen <=> 3-Hydroxyechinenone + 2 Oxidized ferredoxin + H2O (R07562, EC 1.14.15.24). Catalysed by beta-carotene 3-hydroxylase: IGS74_06960.
3-Hydroxyechinenone <=> Adonixanthin. 3-Hydroxyechinenone + 2 Reduced ferredoxin + H+ + Oxygen <=> Adonixanthin + 2 Oxidized ferredoxin + H2O (R07570, EC 1.14.15.24). Catalysed by beta-carotene 3-hydroxylase: IGS74_06960.
Zeaxanthin <=> Zeaxanthin diglucoside. Zeaxanthin + 2 UDP-glucose <=> Zeaxanthin diglucoside + 2 UDP (R07574, EC 2.4.1.276). Catalysed by zeaxanthin glucosyltransferase: IGS74_06940.
Fe-coproporphyrin III <=> Coproporphyrin III. Fe-coproporphyrin III + 2 H+ <=> Coproporphyrin III + Fe2+ (R11329, EC 4.99.1.9). Catalysed by protoporphyrin/coproporphyrin ferrochelatase: IGS74_09965.
Aminofructose 6-phosphate <=> Iminoerythrose 4-phosphate. Aminofructose 6-phosphate + D-Ribose 5-phosphate <=> Iminoerythrose 4-phosphate + Sedoheptulose 7-phosphate (R06590, EC 2.2.1.1). Catalysed by transketolase: tkt.
AMP <=> ADP. ATP + AMP <=> 2 ADP (R00127, EC 2.7.4.3). Catalysed by adenylate kinase: IGS74_14830.
IMP <=> 1-(5'-Phosphoribosyl)-5-formamido-4-imidazolecarboxamide. IMP + H2O <=> 1-(5'-Phosphoribosyl)-5-formamido-4-imidazolecarboxamide (R01127, EC 3.5.4.10). Catalysed by phosphoribosylaminoimidazolecarboxamide formyltransferase / IMP cyclohydrolase: purH (IGS74_01965).
IMP <=> Xanthosine 5'-phosphate. IMP + NAD+ + H2O <=> Xanthosine 5'-phosphate + NADH + H+ (R01130, EC 1.1.1.205). Catalysed by IMP dehydrogenase: guaB (IGS74_07260).
Xanthosine 5'-phosphate <=> Xanthine. Xanthosine 5'-phosphate + Diphosphate <=> Xanthine + 5-Phospho-alpha-D-ribose 1-diphosphate (R02142, EC 2.4.2.22, 2.4.2.8). Catalysed by hypoxanthine phosphoribosyltransferase: hpt (IGS74_05570); xanthine phosphoribosyltransferase: gpt (IGS74_11220).
Xanthosine 5'-phosphate <=> Xanthosine. Xanthosine 5'-phosphate + H2O <=> Xanthosine + Orthophosphate (R02719, EC 3.1.3.5). Catalysed by 5'/3'-nucleotidase: surE (IGS74_10145).
Xanthosine <=> Xanthine. Xanthosine + Orthophosphate <=> Xanthine + alpha-D-Ribose 1-phosphate (R02297, EC 2.4.2.1). Catalysed by purine-nucleoside phosphorylase: IGS74_17715.
Sulfate <=> Adenylyl sulfate. ATP + Sulfate <=> Diphosphate + Adenylyl sulfate (R00529, EC 2.7.7.4). Catalysed by sulfate adenylyltransferase subunit 1: cysN (IGS74_00220); sulfate adenylyltransferase subunit 2: cysD (IGS74_00215).
L-Asparagine <=> L-Aspartate. ATP + L-Aspartate + L-Glutamine + H2O <=> AMP + Diphosphate + L-Asparagine + L-Glutamate (R00578, EC 6.3.5.4). Catalysed by asparagine synthase (glutamine-hydrolysing): IGS74_08665.
N-Acetylornithine <=> L-Ornithine. N-Acetylornithine + H2O <=> Acetate + L-Ornithine (R00669, EC 3.5.1.16). Catalysed by acetylornithine deacetylase: argE (IGS74_02895), IGS74_12320.
Ethanol <=> Acetaldehyde. Ethanol + NADP+ <=> Acetaldehyde + NADPH + H+ (R00746, EC 1.1.1.2). Catalysed by alcohol dehydrogenase (NADP+): IGS74_06825.
Ethanol <=> Acetaldehyde. Ethanol + NAD+ <=> Acetaldehyde + NADH + H+ (R00754, EC 1.1.1.1). Catalysed by S-(hydroxymethyl)glutathione dehydrogenase / alcohol dehydrogenase: IGS74_01265; alcohol dehydrogenase, propanol-preferring: IGS74_18955; alcohol / (R,R)-butanediol / aldehyde dehydrogenase: IGS74_08320.
5-Phosphoribosylamine <=> 5-Phospho-alpha-D-ribose 1-diphosphate. 5-Phosphoribosylamine + Diphosphate + L-Glutamate <=> L-Glutamine + 5-Phospho-alpha-D-ribose 1-diphosphate + H2O (R01072, EC 2.4.2.14). Catalysed by amidophosphoribosyltransferase: IGS74_13730.
L-Leucine <=> 4-Methyl-2-oxopentanoate. L-Leucine + 2-Oxoglutarate <=> 4-Methyl-2-oxopentanoate + L-Glutamate (R01090, EC 2.6.1.42). Catalysed by branched-chain amino acid aminotransferase: IGS74_06240, IGS74_07480.
Butanoyl-CoA <=> Crotonoyl-CoA. Butanoyl-CoA + FAD <=> FADH2 + Crotonoyl-CoA (R01175, EC 1.3.8.7). Catalysed by acyl-CoA dehydrogenase: IGS74_16325.
alpha-D-Glucose <=> beta-D-Glucose (R01602, EC 5.1.3.3). Catalysed by aldose 1-epimerase: IGS74_17535.
beta-D-Glucose <=> beta-D-Glucose 6-phosphate. ATP + beta-D-Glucose <=> ADP + beta-D-Glucose 6-phosphate (R01600, EC 2.7.1.2). Catalysed by glucokinase: IGS74_19620.
Apo-[acyl-carrier protein] <=> Acyl-carrier protein. CoA + Apo-[acyl-carrier protein] <=> Adenosine 3',5'-bisphosphate + Acyl-carrier protein (R01625, EC 2.7.8.7). Catalysed by holo-[acyl-carrier protein] synthase: IGS74_15560.
alpha-D-Glucose <=> alpha-D-Glucose 6-phosphate. ATP + alpha-D-Glucose <=> ADP + alpha-D-Glucose 6-phosphate (R01786, EC 2.7.1.2). Catalysed by glucokinase: IGS74_19620.
(S)-3-Hydroxybutanoyl-CoA <=> Acetoacetyl-CoA. (S)-3-Hydroxybutanoyl-CoA + NAD+ <=> Acetoacetyl-CoA + NADH + H+ (R01975, EC 1.1.1.35). Catalysed by 3-hydroxyacyl-CoA dehydrogenase / enoyl-CoA hydratase / 3-hydroxybutyryl-CoA epimerase: IGS74_08345, IGS74_16695.
N-Acetylornithine <=> N-Acetyl-L-glutamate 5-semialdehyde. N-Acetylornithine + 2-Oxoglutarate <=> N-Acetyl-L-glutamate 5-semialdehyde + L-Glutamate (R02283, EC 2.6.1.11). Catalysed by acetylornithine/N-succinyldiaminopimelate aminotransferase: IGS74_08115.
(R,R)-Butane-2,3-diol <=> (R)-Acetoin. (R,R)-Butane-2,3-diol + NAD+ <=> (R)-Acetoin + NADH + H+ (R02946, EC 1.1.1.4). Catalysed by meso-butanediol dehydrogenase / (S,S)-butanediol dehydrogenase / diacetyl reductase: IGS74_18950; alcohol / (R,R)-butanediol / aldehyde dehydrogenase: IGS74_08320.
(S)-3-Hydroxybutanoyl-CoA <=> Crotonoyl-CoA. (S)-3-Hydroxybutanoyl-CoA <=> Crotonoyl-CoA + H2O (R03026, EC 4.2.1.17). Catalysed by 3-hydroxyacyl-CoA dehydrogenase / enoyl-CoA hydratase / 3-hydroxybutyryl-CoA epimerase: IGS74_08345, IGS74_16695.
(S)-2-Methylbutanoyl-CoA <=> 2-Methylbut-2-enoyl-CoA. (S)-2-Methylbutanoyl-CoA + Acceptor <=> 2-Methylbut-2-enoyl-CoA + Reduced acceptor (R03172, EC 1.3.8.7). Catalysed by acyl-CoA dehydrogenase: IGS74_16325.
(S,S)-Butane-2,3-diol <=> (S)-Acetoin. (S,S)-Butane-2,3-diol + NAD+ <=> (S)-Acetoin + NADH + H+ (R03707, EC 1.1.1.76). Catalysed by meso-butanediol dehydrogenase / (S,S)-butanediol dehydrogenase / diacetyl reductase: IGS74_18950.
5-Phosphoribosylamine <=> 5'-Phosphoribosylglycinamide. ATP + 5-Phosphoribosylamine + Glycine <=> ADP + Orthophosphate + 5'-Phosphoribosylglycinamide (R04144, EC 6.3.4.13). Catalysed by phosphoribosylamine---glycine ligase: purD (IGS74_08330).
5'-Phosphoribosylglycinamide <=> 5'-Phosphoribosyl-N-formylglycinamide. 10-Formyltetrahydrofolate + 5'-Phosphoribosylglycinamide <=> Tetrahydrofolate + 5'-Phosphoribosyl-N-formylglycinamide (R04325, EC 2.1.2.2). Catalysed by phosphoribosylglycinamide formyltransferase 1: IGS74_10555.
5'-Phosphoribosyl-N-formylglycinamide <=> 2-(Formamido)-N1-(5'-phosphoribosyl)acetamidine. ATP + 5'-Phosphoribosyl-N-formylglycinamide + L-Glutamine + H2O <=> ADP + Orthophosphate + 2-(Formamido)-N1-(5'-phosphoribosyl)acetamidine + L-Glutamate (R04463, EC 6.3.5.3). Catalysed by phosphoribosylformylglycinamidine synthase subunit PurS: purS (IGS74_15300); phosphoribosylformylglycinamidine synthase subunit PurQ / glutaminase: purQ; phosphoribosylformylglycinamidine synthase subunit PurL: purL (IGS74_15320).
2-(Formamido)-N1-(5'-phosphoribosyl)acetamidine <=> Aminoimidazole ribotide. ATP + 2-(Formamido)-N1-(5'-phosphoribosyl)acetamidine <=> ADP + Orthophosphate + Aminoimidazole ribotide (R04208, EC 6.3.3.1). Catalysed by phosphoribosylformylglycinamidine cyclo-ligase: IGS74_10560.
Aminoimidazole ribotide <=> 5-Carboxyamino-1-(5-phospho-D-ribosyl)imidazole. ATP + Aminoimidazole ribotide + HCO3- <=> ADP + Orthophosphate + 5-Carboxyamino-1-(5-phospho-D-ribosyl)imidazole (R07404, EC 6.3.4.18). Catalysed by 5-(carboxyamino)imidazole ribonucleotide synthase: IGS74_08050.
5-Carboxyamino-1-(5-phospho-D-ribosyl)imidazole <=> 1-(5-Phospho-D-ribosyl)-5-amino-4-imidazolecarboxylate (R07405, EC 5.4.99.18). Catalysed by 5-(carboxyamino)imidazole ribonucleotide mutase: purE (IGS74_08055).
1-(5-Phospho-D-ribosyl)-5-amino-4-imidazolecarboxylate <=> 1-(5'-Phosphoribosyl)-5-amino-4-(N-succinocarboxamide)-imidazole. ATP + 1-(5-Phospho-D-ribosyl)-5-amino-4-imidazolecarboxylate + L-Aspartate <=> ADP + Orthophosphate + 1-(5'-Phosphoribosyl)-5-amino-4-(N-succinocarboxamide)-imidazole (R04591, EC 6.3.2.6). Catalysed by phosphoribosylaminoimidazole-succinocarboxamide synthase: IGS74_15295.
1-(5'-Phosphoribosyl)-5-amino-4-(N-succinocarboxamide)-imidazole <=> 1-(5'-Phosphoribosyl)-5-amino-4-imidazolecarboxamide. 1-(5'-Phosphoribosyl)-5-amino-4-(N-succinocarboxamide)-imidazole <=> Fumarate + 1-(5'-Phosphoribosyl)-5-amino-4-imidazolecarboxamide (R04559, EC 4.3.2.2). Catalysed by adenylosuccinate lyase: IGS74_15265.
1-(5'-Phosphoribosyl)-5-amino-4-imidazolecarboxamide <=> 1-(5'-Phosphoribosyl)-5-formamido-4-imidazolecarboxamide. 10-Formyltetrahydrofolate + 1-(5'-Phosphoribosyl)-5-amino-4-imidazolecarboxamide <=> Tetrahydrofolate + 1-(5'-Phosphoribosyl)-5-formamido-4-imidazolecarboxamide (R04560, EC 2.1.2.3). Catalysed by phosphoribosylaminoimidazolecarboxamide formyltransferase / IMP cyclohydrolase: purH.
(2S,3S)-3-Hydroxy-2-methylbutanoyl-CoA <=> 2-Methylacetoacetyl-CoA. (2S,3S)-3-Hydroxy-2-methylbutanoyl-CoA + NAD+ <=> 2-Methylacetoacetyl-CoA + NADH + H+ (R04203, EC 1.1.1.35). Catalysed by 3-hydroxyacyl-CoA dehydrogenase / enoyl-CoA hydratase / 3-hydroxybutyryl-CoA epimerase: IGS74_08345, IGS74_16695.
(2S,3S)-3-Hydroxy-2-methylbutanoyl-CoA <=> 2-Methylbut-2-enoyl-CoA. (2S,3S)-3-Hydroxy-2-methylbutanoyl-CoA <=> 2-Methylbut-2-enoyl-CoA + H2O (R04204, EC 4.2.1.17). Catalysed by 3-hydroxyacyl-CoA dehydrogenase / enoyl-CoA hydratase / 3-hydroxybutyryl-CoA epimerase: IGS74_08345, IGS74_16695.
2-Octaprenyl-6-methoxy-1,4-benzoquinone <=> 2-Octaprenyl-3-methyl-6-methoxy-1,4-benzoquinone. 2-Octaprenyl-6-methoxy-1,4-benzoquinone + S-Adenosyl-L-methionine <=> 2-Octaprenyl-3-methyl-6-methoxy-1,4-benzoquinone + S-Adenosyl-L-homocysteine (R04990). Catalysed by demethylmenaquinone methyltransferase / 2-methoxy-6-polyprenyl-1,4-benzoquinol methylase: ubiE.
2-Octaprenyl-3-methyl-5-hydroxy-6-methoxy-1,4-benzoquinone <=> Ubiquinone-8. 2-Octaprenyl-3-methyl-5-hydroxy-6-methoxy-1,4-benzoquinone + S-Adenosyl-L-methionine <=> Ubiquinone-8 + S-Adenosyl-L-homocysteine (R05614, EC 2.1.1.64). Catalysed by 2-polyprenyl-6-hydroxyphenyl methylase / 3-demethylubiquinone-9 3-methyltransferase: ubiG.
Ethanol <=> Acetaldehyde. Ethanol + 2 Ferricytochrome cL <=> Acetaldehyde + 2 Ferrocytochrome cL + 2 H+ (R09127, EC 1.1.2.7). Catalysed by methanol dehydrogenase (cytochrome c) subunit 1: IGS74_17245; methanol dehydrogenase (cytochrome c) subunit 2: IGS74_17260.
meso-2,3-Butanediol <=> (R)-Acetoin. meso-2,3-Butanediol + NAD+ <=> (R)-Acetoin + NADH + H+ (R10505, EC 1.1.1.-). Catalysed by meso-butanediol dehydrogenase / (S,S)-butanediol dehydrogenase / diacetyl reductase: IGS74_18950.
UDP-glucose <=> D-Glucose 1-phosphate. UTP + D-Glucose 1-phosphate <=> Diphosphate + UDP-glucose (R00289, EC 2.7.7.9). Catalysed by UTP--glucose-1-phosphate uridylyltransferase: galU (IGS74_07915).
D-Fructose <=> D-Fructose 6-phosphate. ATP + D-Fructose <=> ADP + D-Fructose 6-phosphate (R00760, EC 2.7.1.4). Catalysed by fructokinase: IGS74_07425.
UDP-glucose <=> Sucrose 6'-phosphate. UDP-glucose + D-Fructose 6-phosphate <=> UDP + Sucrose 6'-phosphate (R00766, EC 2.4.1.14). Catalysed by sucrose-phosphate synthase: IGS74_12200.
UDP-glucose <=> alpha,alpha'-Trehalose 6-phosphate. UDP-glucose + alpha-D-Glucose 6-phosphate <=> UDP + alpha,alpha'-Trehalose 6-phosphate (R02737, EC 2.4.1.15). Catalysed by trehalose 6-phosphate synthase: IGS74_03510.
alpha,alpha'-Trehalose 6-phosphate <=> alpha,alpha-Trehalose. alpha,alpha'-Trehalose 6-phosphate + H2O <=> alpha,alpha-Trehalose + Orthophosphate (R02778, EC 3.1.3.12). Catalysed by trehalose 6-phosphate phosphatase: otsB (IGS74_03505).
Links UDP-glucose and UDP-6-sulfoquinovose. UDP-glucose + Sulfite <=> UDP-6-sulfoquinovose + H2O (R05775, EC 3.13.1.1). Catalysed by UDP-sulfoquinovose synthase: IGS74_02535.
Prephytoene diphosphate <=> all-trans-Phytoene + Diphosphate (R07270, EC 2.5.1.32). Catalysed by 15-cis-phytoene synthase: IGS74_06955, IGS74_10180.
Enzyme N6-(dihydrolipoyl)lysine + NAD+ <=> Enzyme N6-(lipoyl)lysine + NADH + H+ (R07618, EC 1.8.1.4). Catalysed by dihydrolipoyl dehydrogenase: IGS74_01895, lpdA.

[Other genes on the map]
IGS74_08615: pyruvate, phosphate dikinase [K01006; EC 2.7.9.1]
plsX (IGS74_10710): phosphate acyltransferase PlsX [K03621; EC 2.3.1.274]

[Modules complete in this genome]
Valine/isoleucine biosynthesis, pyruvate => valine / 2-oxobutanoate => isoleucine (M00019)
Cysteine biosynthesis, serine => cysteine (M00021)
Shikimate pathway, phosphoenolpyruvate + erythrose-4P => chorismate (M00022)
Tryptophan biosynthesis, chorismate => tryptophan (M00023)
C10-C20 isoprenoid biosynthesis, bacteria (M00364)
Histidine biosynthesis, PRPP => histidine (M00026)
Glyoxylate cycle (M00012)
Threonine biosynthesis, aspartate => homoserine => threonine (M00018)
Lycopene biosynthesis, geranylgeranyl-PP => lycopene (M00097)
Trehalose biosynthesis, D-glucose-1P => trehalose (M00565)
Leucine biosynthesis, 2-oxoisovalerate => 2-oxoisocaproate (M00432)
dTDP-L-Rha biosynthesis, Glc-1P => dTDP-L-Rha (M00793)
Zeaxanthin biosynthesis, lycopene => beta-carotene => zeaxanthin (M01045)
